Glycosphingolipid biosynthesis-ganglio series in Homo sapiens
Subsystem of blankName (saracardoso/Metabolic_Models), a genome-scale metabolic model of Homo sapiens. It holds 32 reactions and 24 genes.

1. MAR00815, EC 2.4.1.92
   LacCer pool + UDP-N-acetyl-D-galactosamine -> GA2 + H+ + UDP  (cytosol)
   Genes: B4GALNT1
   KEGG R05938; MetaNetX MNXR108205

2. MAR00816, EC 2.4.1.62
   GA2 + UDP-galactose -> GA1 + H+ + UDP  (cytosol)
   Genes: B3GALT4
   KEGG R05956; MetaNetX MNXR109323

3. MAR00817, EC 2.4.99.4
   CMP-N-acetylneuraminate + GA1 -> CMP + GM1b + H+  (cytosol)
   Genes: ST3GAL1 or ST3GAL4 or ST3GAL2
   KEGG R05957; MetaNetX MNXR109963 Closed in the default model.

4. MAR00822, EC 2.4.99.-
   CMP-N-acetylneuraminate + GM1b -> CMP + GD1c + H+  (cytosol)
   Genes: ST8SIA5
   KEGG R05958; MetaNetX MNXR104587 Closed in the default model.

5. MAR00823, EC 2.4.99.-, 2.4.99.7
   CMP-N-acetylneuraminate + GM1b -> CMP + GD1a + H+  (cytosol)
   Genes: ST6GALNAC5 or ST6GALNAC4 or ST6GALNAC6 or ST6GALNAC3
   KEGG R05959; MetaNetX MNXR109964 Closed in the default model.

6. MAR00838, EC 3.2.1.18
   GD1a + H2O -> GM1 + N-acetylneuraminate  (cytosol)
   Genes: NEU2 or NEU3 or NEU4 or NEU1
   KEGG R06253; MetaNetX MNXR109025 Closed in the default model.

7. MAR00830, EC 3.2.1.23
   GM1 + H2O -> galactose + GM2  (cytosol)
   Genes: LCT and GLB1L and GLB1 and TMPPE
   KEGG R06010; MetaNetX MNXR109012, MNXR124157

8. MAR00828, EC 3.2.1.52
   GM2 + H2O -> GM3 + N-acetylgalactosamine  (cytosol)
   Genes: HEXB or HEXD or HEXA
   KEGG R06004; MetaNetX MNXR108983

9. MAR00825, EC 3.2.1.18
   GM3 + H2O -> LacCer pool + N-acetylneuraminate  (cytosol)
   Genes: NEU2 or NEU3 or NEU4 or NEU1
   KEGG R05999; MetaNetX MNXR108206 Closed in the default model.

10. MAR00824, EC 2.4.99.9
   CMP-N-acetylneuraminate + LacCer pool -> CMP + GM3 + H+  (cytosol)
   Genes: ST3GAL5
   KEGG R05937; MetaNetX MNXR108203

11. MAR00827, EC 2.4.1.92
   GM3 + UDP-N-acetyl-D-galactosamine -> GM2 + H+ + UDP  (cytosol)
   Genes: B4GALNT1
   KEGG R05939; MetaNetX MNXR108982

12. MAR00829, EC 2.4.1.62
   GM2 + UDP-galactose -> GM1 + H+ + UDP  (cytosol)
   Genes: B3GALT4
   KEGG R05941; MetaNetX MNXR109010

13. MAR00837, EC 2.4.99.4
   CMP-N-acetylneuraminate + GM1 -> CMP + GD1a + H+  (cytosol)
   Genes: ST3GAL1 or ST3GAL4 or ST3GAL2
   KEGG R05942; MetaNetX MNXR109023

14. MAR00839, EC 2.4.99.-
   CMP-N-acetylneuraminate + GD1a -> CMP + GT1a + H+  (cytosol)
   Genes: ST8SIA5
   KEGG R05943; MetaNetX MNXR109029 Closed in the default model.

15. MAR00854, EC 2.4.99.8
   CMP-N-acetylneuraminate + GT1a -> CMP + GQ1b + H+  (cytosol)
   Genes: ST8SIA1
   KEGG R05995; MetaNetX MNXR109325

16. MAR00847, EC 3.2.1.18
   GQ1b + H2O -> GT1b + N-acetylneuraminate  (cytosol)
   Genes: NEU2 or NEU3 or NEU4 or NEU1
   KEGG R05996; MetaNetX MNXR109327 Closed in the default model.

17. MAR00845, EC 3.2.1.18
   GT1b + H2O -> GD1b + N-acetylneuraminate  (cytosol)
   Genes: NEU2 or NEU3 or NEU4 or NEU1
   KEGG R05998; MetaNetX MNXR109328 Closed in the default model.

18. MAR00844, EC 2.4.99.4
   CMP-N-acetylneuraminate + GD1b -> CMP + GT1b + H+  (cytosol)
   Genes: ST3GAL1 or ST3GAL4 or ST3GAL2
   KEGG R05949; MetaNetX MNXR104548 Closed in the default model.

19. MAR00846, EC 2.4.99.-
   CMP-N-acetylneuraminate + GT1b -> CMP + GQ1b + H+  (cytosol)
   Genes: ST8SIA5
   KEGG R05950; MetaNetX MNXR109326 Closed in the default model.

20. MAR00848, EC 2.4.99.-
   CMP-N-acetylneuraminate + GT1b -> CMP + GQ1balpha + H+  (cytosol)
   Genes: ST6GALNAC6
   KEGG R05951; MetaNetX MNXR104575

21. MAR00853, EC 2.4.99.8
   CMP-N-acetylneuraminate + GD1a -> CMP + GT1b + H+  (cytosol)
   Genes: ST8SIA1
   KEGG R06000; MetaNetX MNXR109030

22. MAR00852, EC 2.4.99.8
   CMP-N-acetylneuraminate + GM1 -> CMP + GD1b + H+  (cytosol)
   Genes: ST8SIA1
   KEGG R06005; MetaNetX MNXR109024

23. MAR00850, EC 3.2.1.18
   GM2 + H2O -> GA2 + N-acetylneuraminate  (cytosol)
   Genes: NEU2 or NEU3 or NEU4 or NEU1
   KEGG R06012; MetaNetX MNXR109013 Closed in the default model.

24. MAR00821, EC 3.2.1.52
   GA2 + H2O -> LacCer pool + N-acetylgalactosamine  (cytosol)
   Genes: HEXB or HEXD or HEXA
   KEGG R06001; MetaNetX MNXR108207

25. MAR00849, EC 2.4.99.9
   CMP-N-acetylneuraminate + GA2 -> CMP + GM2 + H+  (cytosol)
   Genes: ST6GALNAC2 or ST3GAL5
   KEGG R06007; MetaNetX MNXR109009 Closed in the default model.

26. MAR00851, EC 2.4.99.8
   CMP-N-acetylneuraminate + GM2 -> CMP + GD2 + H+  (cytosol)
   Genes: ST8SIA1
   KEGG R06009; MetaNetX MNXR109011

27. MAR00843, EC 2.4.1.62
   GD2 + UDP-galactose -> GD1b + H+ + UDP  (cytosol)
   Genes: B3GALT4
   KEGG R05948; MetaNetX MNXR96162

28. MAR00841, EC 2.4.99.8
   CMP-N-acetylneuraminate + GM3 -> CMP + GD3 + H+  (cytosol)
   Genes: ST8SIA1
   KEGG R05940; MetaNetX MNXR108981

29. MAR00842, EC 2.4.1.92
   GD3 + UDP-N-acetyl-D-galactosamine -> GD2 + H+ + UDP  (cytosol)
   Genes: B4GALNT1
   KEGG R05946; MetaNetX MNXR99981

30. MAR00855, EC 2.4.99.8, 2.4.99.-
   CMP-N-acetylneuraminate + GD3 -> CMP + GT3 + H+  (cytosol)
   Genes: ST8SIA5 or ST8SIA1
   KEGG R05947; MetaNetX MNXR109961 Closed in the default model.

31. MAR00819, EC 3.2.1.23
   GA1 + H2O -> GA2 + galactose  (cytosol)
   Genes: LCT and GLB1L and GLB1 and TMPPE
   KEGG R05994; MetaNetX MNXR109324

32. MAR00820, EC 2.4.99.9
   CMP-N-acetylneuraminate + GA1 -> CMP + GM1 + H+  (cytosol)
   Genes: ST3GAL5
   KEGG R06003; MetaNetX MNXR109022

Genes: B4GALNT1, B3GALT4, ST3GAL1, ST3GAL4, ST3GAL2, LCT, GLB1L, GLB1, TMPPE, ST3GAL5, HEXB, HEXD, HEXA, ST8SIA5, ST6GALNAC5, ST6GALNAC4, ST6GALNAC6, ST6GALNAC3, NEU2, NEU3, NEU4, NEU1, ST8SIA1, ST6GALNAC2